# De Novo Triacylglycerol Biosynthesis TG(10:0/20:0/i-18:0) (SMP0101404, PW102444)

Organism: Mus musculus
Category: Metabolic

## Summary
A triglyceride (TG, triacylglycerol, TAG, or triacylglyceride) is an ester derived from glycerol and three fatty acids. Triglycerides are the main constituents of body fat in humans and other animals, as well as vegetable fat. They are also present in the blood to enable the bidirectional transference of adipose fat and blood glucose from the liver, and are a major component of human skin oils (Wikipedia). De novo biosynthesis of triglycerides is also known as the phosphatidic acid pathway, and it is mainly associated with the liver and adipose tissue. All membrane-localized enzymes are coloured dark green in the image. First, dihydroxyacetone phosphate (or glycerone phosphate) from glycolysis is used by the cytosolic enzyme glycerol-3-phosphate dehydrogenase [NAD(+)] to synthesize sn-glycerol 3-phosphate. Second, the mitochondrial outer membrane enzyme glycerol-3-phosphate acyltransferase esterifies an acyl-group to the sn-1 position of sn-glycerol 3-phosphate to form 1-acyl-sn-glycerol 3-phosphate (lysophosphatidic acid or LPA). The next three steps are localized to the endoplasmic reticulum membrane. The enzyme 1-acyl-sn-glycerol-3-phosphate acyltransferase converts LPA into phosphatidic acid (1,2-diacyl-sn-glycerol 3-phosphate) by esterifying an acyl-group to the sn-2 position of the glycerol backbone. Next, magnesium-dependent phosphatidate phosphatase catalyzes the conversion of phosphatidic acid into diacylglycerol. Last, the enzyme diacylglycerol O-acyltransferase synthesizes triacylglycerol from diacylglycerol and a fatty acyl-CoA.

## Reactions and transport
1. NADH + Dihydroxyacetone phosphate + Hydrogen Ion => NAD + Glycerol 3-phosphate; enzyme: Glycerol-3-phosphate dehydrogenase [NAD(+)], cytoplasmic (Gpd1)
2. Decanoyl-CoA + Glycerol 3-phosphate => Coenzyme A + LPA(10:0/0:0); enzyme: Glycerol-3-phosphate acyltransferase 1, mitochondrial (Gpam)
3. Transport: LPA(10:0/0:0) [Mitochondrial Outer Membrane] => LPA(10:0/0:0) [Endoplasmic Reticulum Membrane]
4. Eicosanoyl-CoA + LPA(10:0/0:0) => Coenzyme A + PA(10:0/20:0); enzyme: 1-acyl-sn-glycerol-3-phosphate acyltransferase beta (Agpat2)
5. Water + PA(10:0/20:0) => DG(10:0/20:0/0:0) + Phosphate; enzyme: Phosphatidate phosphatase LPIN1 (Lpin1)
6. DG(10:0/20:0/0:0) + Isooctadecanoyl-CoA => Coenzyme A + TG(10:0/20:0/i-18:0); enzyme: Diacylglycerol O-acyltransferase 1 (Dgat1)

## Linked pathways
Glycolysis via Dihydroxyacetone phosphate

## Proteins
Diacylglycerol O-acyltransferase 1 (Dgat1, Q9Z2A7); Glycerol-3-phosphate acyltransferase 1, mitochondrial (Gpam, Q61586); Phosphatidate phosphatase LPIN1 (Lpin1, Q91ZP3); 1-acyl-sn-glycerol-3-phosphate acyltransferase beta (Agpat2, Q8K3K7); Glycerol-3-phosphate dehydrogenase [NAD(+)], cytoplasmic (Gpd1, P13707)

## Metabolites
Coenzyme A; DG(10:0/20:0/0:0); Decanoyl-CoA; Dihydroxyacetone phosphate; Eicosanoyl-CoA; Glycerol 3-phosphate; Hydrogen Ion; Isooctadecanoyl-CoA; LPA(10:0/0:0); NAD; NADH; PA(10:0/20:0); Phosphate; TG(10:0/20:0/i-18:0); Water